Cyanoamino acid metabolism - Escherichia coli O111:H- 11128 (EHEC)
KEGG pathway eoi00460
Organism: Escherichia coli O111:H- 11128 (EHEC) (Prokaryotes > Bacteria > Enterobacteria > Escherichia)
Genes are placed on KEGG's reference pathway by orthology. The organism may not use every step.
Class: Metabolism > Metabolism of other amino acids

## Reactions
* L-Aspartate => L-Asparagine. ATP + L-Aspartate + Ammonia <=> AMP + Diphosphate + L-Asparagine (R00483, EC 6.3.1.1). Catalysed by aspartate--ammonia ligase: asnA (ECO111_4578).
* L-Asparagine => L-Aspartate. L-Asparagine + H2O <=> L-Aspartate + Ammonia (R00485, EC 3.5.1.1). Catalysed by L-asparaginase: ansA (ECO111_2278), ansB (ECO111_3708); L-asparaginase / beta-aspartyl-peptidase: iaaA (ECO111_0896).
* 3-Cyano-L-alanine => gamma-Glutamyl-beta-cyanoalanine. 3-Cyano-L-alanine + L-Glutamate <=> gamma-Glutamyl-beta-cyanoalanine + H2O (R03970, EC 2.3.2.2). Catalysed by gamma-glutamyltranspeptidase / glutathione hydrolase: ggt (ECO111_4255).
* 3-Aminopropiononitrile => gamma-Glutamyl-beta-aminopropiononitrile. 3-Aminopropiononitrile + L-Glutamate <=> gamma-Glutamyl-beta-aminopropiononitrile + H2O (R03971, EC 2.3.2.2). Catalysed by gamma-glutamyltranspeptidase / glutathione hydrolase: ggt.
* Dhurrin => (S)-4-Hydroxymandelonitrile. Dhurrin + H2O <=> (S)-4-Hydroxymandelonitrile + beta-D-Glucose (R10035, EC 3.2.1.21). Catalysed by beta-glucosidase: bglX (ECO111_2850).
* Glycine <=> L-Serine. 5,10-Methylenetetrahydrofolate + Glycine + H2O <=> Tetrahydrofolate + L-Serine (R00945, EC 2.1.2.1). Catalysed by glycine hydroxymethyltransferase: glyA (ECO111_3277).
* Prunasin => Mandelonitrile. Prunasin + H2O <=> Mandelonitrile + D-Glucose (R02558, EC 3.2.1.21). Catalysed by beta-glucosidase: bglX.
* Amygdalin => Prunasin. Prunasin + D-Glucose <=> Amygdalin + H2O (R02985, EC 3.2.1.21). Catalysed by beta-glucosidase: bglX.
* Lotaustralin => (2R)-2-Hydroxy-2-methylbutanenitrile. Lotaustralin + H2O <=> (2R)-2-Hydroxy-2-methylbutanenitrile + beta-D-Glucose (R10039, EC 3.2.1.21). Catalysed by beta-glucosidase: bglX.
* Linamarin => Acetone cyanohydrin. Linamarin + H2O <=> Acetone cyanohydrin + beta-D-Glucose (R10040, EC 3.2.1.21). Catalysed by beta-glucosidase: bglX.

## Compounds on the reference map, across all species
Ammonia; Glycine; L-Aspartate; L-Serine; L-Phenylalanine; L-Tyrosine; L-Cysteine; L-Asparagine; L-Valine; Glutamate; L-Isoleucine; Formamide; Mandelonitrile; Prunasin; Hydrogen cyanide; Alanine; Linamarin; 3-Cyano-L-alanine; Acetone cyanohydrin; N-Hydroxy-L-tyrosine; (E)-2-Methylpropanal oxime; (S)-4-Hydroxymandelonitrile; (E)-4-Hydroxyphenylacetaldoxime; Dhurrin; 3-Aminopropiononitrile; gamma-Glutamyl-beta-cyanoalanine; alpha-Aminopropiononitrile; gamma-Amino-gamma-cyanobutanoate; gamma-Glutamyl-beta-aminopropiononitrile; Amygdalin; Lotaustralin; N,N-Dihydroxy-L-tyrosine; Phenylacetonitrile; (Z)-Phenylacetaldehyde oxime; (2R)-2-Hydroxy-2-methylbutanenitrile; (E)-2-Methylbutanal oxime; N-Hydroxy-L-phenylalanine; (E)-Phenylacetaldoxime; N,N-Dihydroxy-L-phenylalanine; N-Hydroxy-L-isoleucine; N,N-Dihydroxy-L-isoleucine; (Z)-2-Methylbutanal oxime; N-Hydroxy-L-valine; N,N-Dihydroxy-L-valine; (Z)-2-Methylpropanal oxime

## Related pathways
* Alanine, aspartate and glutamate metabolism; Glycine, serine and threonine metabolism; Cysteine and methionine metabolism; Valine, leucine and isoleucine biosynthesis; Tyrosine metabolism; Phenylalanine metabolism; beta-Alanine metabolism; Selenocompound metabolism; D-Amino acid metabolism; Glutathione metabolism; Nitrogen metabolism
